One subsystem of AGORA2 Salmonella enterica subsp enterica serovar Enteritidis str SL913, a genome-scale metabolic model of Salmonella enterica subsp enterica serovar Enteritidis str SL913, version 2.01: 9 reactions and 11 genes.

1. Ferrochelatase, Cytosol
   Fe2+ + Protoporphyrin => 2 proton + Protoheme  (cytosol)
   Genes: SEEEL913_RS37425

2. Heme O synthase, EC 2.5.1.-
   Farnesyl diphosphate + Water + Protoheme => Heme O + Diphosphate  (cytosol)
   Genes: SEEEL913_RS27385

3. glutamate-1-semialdehyde aminotransferase, EC 5.4.3.8
   L-Glutamate 1-semialdehyde <=> 5-Amino-4-oxopentanoate  (cytosol)
   Genes: SEEEL913_RS26590

4. Porphobilinogen Synthase, EC 4.2.1.24
   2 5-Amino-4-oxopentanoate => 2 Water + proton + Porphobilinogen  (cytosol)
   Genes: SEEEL913_RS27050

5. Hydroxymethylbilane Synthase, EC 2.5.1.61, 4.3.1.8
   Water + 4 Porphobilinogen => Hydroxymethylbilane + 4 Ammonium  (cytosol)
   Genes: SEEEL913_RS24155

6. Uroporphyrinogen-Iii Synthase, EC 4.2.1.75
   Hydroxymethylbilane => Water + Uroporphyrinogen III  (cytosol)
   Genes: (SEEEL913_RS24150 or WP_000025494.1) or (WP_001272703.1 or SEEEL913_RS27040)

7. Uroporphyrinogen Decarboxylase (Uroporphyrinogen Iii), EC 4.1.1.37
   4 proton + Uroporphyrinogen III => 4 Carbon dioxide + Coproporphyrinogen III  (cytosol)
   Genes: SEEEL913_RS24495

8. Coproporphyrinogen Oxidase (O2 Required), EC 1.3.3.3
   Coproporphyrinogen III + 2 proton + O2 => 2 Carbon dioxide + 2 Water + Protoporphyrinogen IX  (cytosol)
   Genes: SEEEL913_RS29110

9. uroporphyrinogen decarboxylase (uroporphyrinogen I), EC 4.1.1.37
   UroporphyrinogenI + 4 proton => 4 Carbon dioxide + Coproporphyrinogen I  (cytosol)
   Genes: SEEEL913_RS24495

Genes: SEEEL913_RS29110, SEEEL913_RS37425, SEEEL913_RS26590, SEEEL913_RS27385, SEEEL913_RS24155, SEEEL913_RS27050, SEEEL913_RS24150, WP_000025494.1, WP_001272703.1, SEEEL913_RS27040, SEEEL913_RS24495

Subsystem: Heme synthesis